AGORA2 Salmonella enterica subsp enterica serovar Newport str CVM 37978: Terpenoid backbone biosynthesis
Organism: Salmonella enterica subsp enterica serovar Newport str CVM 37978
19 reactions and 18 genes.

- Glyceraldehyde 3-phosphate + H+ + Pyruvate -> CO2 + 1-deoxy-D-xylulose 5-phosphate in the cytosol. 1-deoxy-D-xylulose 5-phosphate synthase (EC 4.1.3.37), encoded by 858310.3.1314.peg.
- 1-deoxy-D-xylulose 5-phosphate + H+ + NADPH <-> 2-C-methyl-D-erythritol 4-phosphate + NADP+ in the cytosol. 1-deoxy-D-xylulose reductoisomerase, reversible (EC 1.1.1.267), encoded by SEEN978_RS32075 or WP_000811903.1.
- 2-C-methyl-D-erythritol 4-phosphate + CTP + H+ -> 4-(cytidine 5-diphospho)-2-C-methyl-D-erythritol + Diphosphate in the cytosol. 2-C-methyl-D-erythritol 4-phosphate cytidylyltransferase (EC 2.7.7.60), encoded by SEEN978_RS24695 or WP_000741641.1.
- 4-(cytidine 5-diphospho)-2-C-methyl-D-erythritol + ATP -> 2-phospho-4-(cytidine 5-diphospho)-2-C-methyl-D-erythritol + ADP + H+ in the cytosol. 4-(cytidine 5-diphospho)-2-C-methyl-D-erythritol kinase (EC 2.7.1.148), encoded by SEEN978_RS38110.
- 2-phospho-4-(cytidine 5-diphospho)-2-C-methyl-D-erythritol -> 2-C-methyl-D-erythritol 2,4-cyclodiphosphate + CMP in the cytosol. 2-C-methyl-D-erythritol 2,4-cyclodiphosphate synthase (EC 4.6.1.12), encoded by WP_001219244.1 or SEEN978_RS24700.
- 2-C-methyl-D-erythritol 2,4-cyclodiphosphate + NADH -> 1-hydroxy-2-methyl-2-(E)-butenyl 4-diphosphate + H2O + NAD+ in the cytosol. 2C-methyl-D-erythritol 2,4 cyclodiphosphate dehydratase (EC 1.17.7.1), encoded by SEEN978_RS37490.
- 1-hydroxy-2-methyl-2-(E)-butenyl 4-diphosphate + H+ + NADH -> Dimethylallyl diphosphate + H2O + NAD+ in the cytosol. 1-hydroxy-2-methyl-2-(E)-butenyl 4-diphosphate reductase (dmpp) (EC 1.17.1.2), encoded by WP_001166422.1 or SEEN978_RS35060.
- Aspulvinone E + 2 Dimethylallyl diphosphate <-> Aspulvinone H + 2 Diphosphate in the cytosol. Dimethylallyl-diphosphate:aspulvinone-E dimethylallyltransferase, encoded by SEEN978_RS28415.
- 1-hydroxy-2-methyl-2-(E)-butenyl 4-diphosphate + H+ + NADPH <-> Dimethylallyl diphosphate + H2O + NADP+ in the cytosol. 4-hydroxy-3-methylbut-2-enyl diphosphate reductase (NADP), reversible (EC 1.17.1.2), encoded by WP_001166422.1 or SEEN978_RS35060.
- Dimethylallyl diphosphate + Leachianone G <-> Diphosphate + Sophoraflavanone G in the cytosol. dimethylallyl-diphosphate:leachianone-G 2-dimethylallyltransferase, encoded by SEEN978_RS29045.
- Dimethylallyl diphosphate + Naringenin <-> Flavaprenin + Diphosphate in the cytosol. dimethylallyl-diphosphate:naringenin 8-dimethylallyltransferase, encoded by SEEN978_RS33245 or WP_000139637.1.
- 1-hydroxy-2-methyl-2-(E)-butenyl 4-diphosphate + H+ + NADH -> H2O + Isopentenyl diphosphate + NAD+ in the cytosol. 1-hydroxy-2-methyl-2-(E)-butenyl 4-diphosphate reductase (ipdp) (EC 1.17.1.2), encoded by SEEN978_RS35060 or WP_001166422.1.
- 2-trans,6-trans,10-trans-geranylgeranyl diphosphate(3-) + Isopentenyl diphosphate -> all-trans-Pentaprenyl diphosphate + Diphosphate in the cytosol. geranylgeranyltranstransferase (EC 2.5.1.81), encoded by SEEN978_RS42870 or WP_001047354.1.
- Isopentenyl diphosphate + all-trans-Pentaprenyl diphosphate -> all-trans-Hexaprenyl diphosphate + Diphosphate in the cytosol. trans-pentaprenyltranstransferase (EC 2.5.1.90), encoded by SEEN978_RS42870 or WP_001047354.1.
- all-trans-Hexaprenyl diphosphate + Isopentenyl diphosphate -> all-trans-Heptaprenyl diphosphate + Diphosphate in the cytosol. trans-hexaprenyltranstransferase (EC 2.5.1.30), encoded by SEEN978_RS42870 or WP_001047354.1.
- all-trans-Heptaprenyl diphosphate + Isopentenyl diphosphate -> all-trans-Octaprenyl diphosphate + Diphosphate in the cytosol. all-trans-Heptaprenyltransferase (EC 2.5.1.90), encoded by WP_001047354.1 or SEEN978_RS42870.
- 1-hydroxy-2-methyl-2-(E)-butenyl 4-diphosphate + H+ + NADPH -> H2O + Isopentenyl diphosphate + NADP+ in the cytosol. isopentenyl-diphosphateNAD(P)+ oxidoreductase (EC 1.17.1.2), encoded by WP_001166422.1 or SEEN978_RS35060.
- H2O + O2 + Prenyl-L-cysteine -> L-cysteine + Hydrogen peroxide + Prenal in the cytosol. S-prenyl-L-cysteine:oxygen oxidoreductase, encoded by WP_000051472.1.
- 4-hydroxybenzoate + all-trans-Nonaprenyl diphosphate; solanesyl diphosphate <-> Nonaprenyl-4-hydroxybenzoate + Diphosphate in the cytosol. solanesyl-diphosphate:4-hydroxybenzoate nonaprenyltransferase, encoded by SEEN978_RS28415.